Propanoate metabolism in Lacticaseibacillus casei
Subsystem of Lactobacillus casei BD-II (Tjmoutinho/Lactobacillus), a genome-scale metabolic model of Lacticaseibacillus casei. It holds 8 reactions and 11 genes.
The model file names no subsystems; reactions are grouped by the subsystem or pathway that their identifiers have in BiGG, VMH, KEGG or MetaCyc, so a group may be only a fragment of its pathway.

reaction | equation | compartment | EC | gene rule | PMID
(S)-2-Methyl-3-oxopropanoyl-CoA:pyruvate carboxyltransferase | Pyruvate + D-methylmalonyl-CoA <-> Oxaloacetate + Propionyl-CoA | cytosol | 2.1.3.1 | 998820_._3_._peg_._1643 | -
Malonyl-CoA:pyruvate carboxytransferase | Pyruvate + Malonyl-CoA <-> Acetyl-CoA + Oxaloacetate | cytosol | 2.1.3.1 | 998820_._3_._peg_._1643 | -
propanoyl-CoA:formate C-propanoyltransferase | CoA + 2-Oxobutyrate <-> Formate + Propionyl-CoA | cytosol | 2.3.1.-, 2.3.1.54 | 998820_._3_._peg_._1594 | -
propanoyl-CoA:phosphate propanoyltransferase | Phosphate + Propionyl-CoA <-> CoA + Propionyl phosphate | cytosol | 2.3.1.-, 2.3.1.222, 2.3.1.8 | 998820_._3_._peg_._1113 | -
ATP:propanoate phosphotransferase | ATP + Propionate <-> ADP + Propionyl phosphate | cytosol | 2.7.2.1, 2.7.2.15 | 998820_._3_._peg_._155 or 998820_._3_._peg_._2318 | -
3-oxopropanoate:NADP+ oxidoreductase (CoA-malonylating) | NADP + CoA + 3-Oxopropanoate <-> NADPH + H+ + Malonyl-CoA | cytosol | 1.2.1.-, 1.2.1.18, 1.2.1.75 | 998820_._3_._peg_._97 | -
(S)-Methylmalonyl-CoA hydrolase | H2O + D-methylmalonyl-CoA <-> CoA + H+ + Methylmalonate | cytosol | 3.1.2.17 | 998820_._3_._peg_._2119 | -
2-Hydroxybutyrate:NAD+ oxidoreductase | NAD + 2-Hydroxybutyrate <-> NADH + H+ + 2-Oxobutyrate | cytosol | 1.1.1.27 | 998820_._3_._peg_._1499 or 998820_._3_._peg_._2679 or 998820_._3_._peg_._2738 or 998820_._3_._peg_._675 | -